One subsystem of Clostridium_sp__JCC_SEED_model (LuisSoares/MMinte), a genome-scale metabolic model of Clostridium saudiense: 11 reactions and 16 genes.
The model file names no subsystems; reactions are grouped by the subsystem or pathway that their identifiers have in BiGG, VMH, KEGG or MetaCyc, so a group may be only a fragment of its pathway.

1. ATP:D-ribose 5-phosphotransferase, EC 2.7.1.15
   ATP + D-Ribose <=> ADP + H+ + ribose-5-phosphate  (cytosol_0)
   Genes: fig|1414720.3.peg.3114

2. D ribose 5 phosphate aldose ketose isomerase, EC 5.3.1.6
   ribose-5-phosphate <=> D-Ribulose5-phosphate  (cytosol_0)
   Genes: fig|1414720.3.peg.3159 or fig|1414720.3.peg.2213

3. D-Ribulose-5-phosphate 3-epimerase, EC 5.1.3.1
   D-Ribulose5-phosphate <=> D-Xylulose5-phosphate  (cytosol_0)
   Genes: fig|1414720.3.peg.1321 or fig|1414720.3.peg.3328

4. Sedoheptulose 7 phosphate D glyceraldehyde 3 phosphate glycolaldehyde transferase, EC 2.2.1.1
   Glyceraldehyde3-phosphate + Sedoheptulose7-phosphate <=> ribose-5-phosphate + D-Xylulose5-phosphate  (cytosol_0)
   Genes: (fig|1414720.3.peg.718 or fig|1414720.3.peg.2158) or fig|1414720.3.peg.3069 or fig|1414720.3.peg.3068

5. ATP D ribose 5 phosphate diphosphotransferase, EC 2.7.6.1
   ATP + ribose-5-phosphate <=> AMP + H+ + PRPP  (cytosol_0)
   Genes: fig|1414720.3.peg.1672 or fig|1414720.3.peg.2418

6. D-Ribose 1,5-phosphomutase, EC 5.4.2.2, 5.4.2.7
   Ribose 1-phosphate <=> ribose-5-phosphate  (cytosol_0)
   Genes: fig|1414720.3.peg.1283

7. ATP R glycerate 2 phosphotransferase, EC 2.7.1.-, 2.7.1.165, 2.7.1.31
   ATP + Glycerate <=> ADP + H+ + 2-Phospho-D-glycerate  (cytosol_0)
   Genes: fig|1414720.3.peg.2574

8. 2-Deoxy-D-ribose 1-phosphate 1,5-phosphomutase, EC 5.4.2.7
   deoxyribose-1-phosphate <=> deoxyribose-5-phosphate  (cytosol_0)
   Genes: fig|1414720.3.peg.1283

9. 2 deoxy D ribose 5 phosphate acetaldehyde lyase D glyceraldehyde 3 phosphate forming, EC 4.1.2.4
   deoxyribose-5-phosphate <=> Acetaldehyde + Glyceraldehyde3-phosphate  (cytosol_0)
   Genes: fig|1414720.3.peg.1154

10. sedoheptulose 7 phosphate D glyceraldehyde 3 phosphate glyceronetransferase, EC 2.2.1.2
   Glyceraldehyde3-phosphate + Sedoheptulose7-phosphate <=> D-fructose-6-phosphate + D-Erythrose4-phosphate  (cytosol_0)
   Genes: fig|1414720.3.peg.717 or fig|1414720.3.peg.2160

11. Deoxyribokinase, EC 2.7.1.15
   ADP + H+ + deoxyribose-5-phosphate <=> ATP + Thyminose  (cytosol_0)
   Genes: fig|1414720.3.peg.3114

Subsystem: Pentose phosphate pathway